One subsystem of Lactobacillus plantarum strain RI-162 (Tjmoutinho/Lactobacillus), a genome-scale metabolic model of Lactiplantibacillus plantarum: 16 reactions and 15 genes.
The model file names no subsystems; reactions are grouped by the subsystem or pathway that their identifiers have in BiGG, VMH, KEGG or MetaCyc, so a group may be only a fragment of its pathway.

- ATP + Shikimate ⇌ ADP + H+ + 3-phosphoshikimate in the cytosol. ATP:shikimate 3-phosphotransferase (EC 2.7.1.71), encoded by 1590_._356_._peg_._780.
- Phosphoenolpyruvate + 3-phosphoshikimate → Phosphate + 5-O--1-Carboxyvinyl-3-phosphoshikimate in the cytosol. Phosphoenolpyruvate:3-phosphoshikimate 5-O-(1-carboxyvinyl)-transferase (EC 2.5.1.19), no gene assigned.
- 5-O--1-Carboxyvinyl-3-phosphoshikimate → Phosphate + Chorismate in the cytosol. 5-O-(1-Carboxyvinyl)-3-phosphoshikimate phosphate-lyase (chorismate-forming) (EC 4.2.3.5), encoded by 1590_._356_._peg_._776.
- L-Glutamine + Chorismate → Pyruvate + L-Glutamate + H+ + Anthranilate in the cytosol. Chorismate pyruvate-lyase (amino-accepting) (EC 4.1.3.27), encoded by 1590_._356_._peg_._2686.
- Anthranilate + PRPP → PPi + H+ + N-5-phosphoribosyl-anthranilate in the cytosol. N-(5-Phospho-D-ribosyl)anthranilate:pyrophosphate phosphoribosyl-transferase (EC 2.4.2.18), encoded by 1590_._356_._peg_._2684.
- N-5-phosphoribosyl-anthranilate ⇌ 1-(2-carboxyphenylamino)-1-deoxyribulose 5-phosphate in the cytosol. N-(5-Phospho-beta-D-ribosyl)anthranilate ketol-isomerase (EC 5.3.1.24), encoded by 1590_._356_._peg_._2682.
- H+ + 1-(2-carboxyphenylamino)-1-deoxyribulose 5-phosphate → H2O + CO2 + Indoleglycerol phosphate in the cytosol. 1-(2-Carboxyphenylamino)-1-deoxy-D-ribulose-5-phosphate carboxy-lyase(cyclizing) (EC 4.1.1.48), encoded by 1590_._356_._peg_._2683.
- Indoleglycerol phosphate ⇌ Glyceraldehyde3-phosphate + indol in the cytosol. (1S,2R)-1-C-(indol-3-yl)glycerol 3-phosphate D-glyceraldehyde-3-phosphate-lyase (EC 4.1.2.8, 4.2.1.20), encoded by 1590_._356_._peg_._2680 and 1590_._356_._peg_._2681.
- L-Serine + indol → H2O + L-Tryptophan in the cytosol. L-serine hydro-lyase (adding indole; L-tryptophan-forming) (EC 4.2.1.122, 4.2.1.20), encoded by 1590_._356_._peg_._2680 and 1590_._356_._peg_._2681.
- NH3 + Chorismate → H2O + Pyruvate + H+ + Anthranilate in the cytosol. chorismate pyruvate-lyase (amino-accepting; anthranilate-forming) (EC 4.1.3.27), encoded by 1590_._356_._peg_._2686.
- NAD + Prephenate → NADH + CO2 + p-hydroxyphenylpyruvate in the cytosol. Prephenate:NAD+ oxidoreductase(decarboxylating) (EC 1.3.1.12), encoded by 1590_._356_._peg_._779.
- NADP + Prephenate → NADPH + CO2 + p-hydroxyphenylpyruvate in the cytosol. Prephenate:NADP+ oxidoreductase(decarboxylating) (EC 1.3.1.13), encoded by 1590_._356_._peg_._779.
- NADP + Shikimate ⇌ NADPH + H+ + 3-Dehydroshikimate in the cytosol. Shikimate:NADP+ 3-oxidoreductase (EC 1.1.1.25, 1.1.1.282), encoded by 1590_._356_._peg_._2451 or 1590_._356_._peg_._2452 or 1590_._356_._peg_._2455.
- H2O + Phosphoenolpyruvate + D-Erythrose4-phosphate → Phosphate + DAHP in the cytosol. Phosphoenolpyruvate:D-erythrose-4-phosphate C-(1-carboxyvinyl)transferase (phosphate hydrolysing, 2-carboxy-2-oxoethyl-forming) (EC 2.5.1.54, 4.1.2.15), encoded by 1590_._356_._peg_._1510.
- DAHP → Phosphate + 5-Dehydroquinate in the cytosol. 2-Dehydro-3-deoxy-D-arabino-heptonate 7-phosphate phosphate-lyase (cyclyzing) (EC 4.2.3.4), encoded by 1590_._356_._peg_._1509.
- 5-Dehydroquinate → H2O + 3-Dehydroshikimate in the cytosol. 3-Dehydroquinate hydro-lyase (EC 4.2.1.10), encoded by 1590_._356_._peg_._2456.

Genes: 1590_._356_._peg_._2680, 1590_._356_._peg_._2681, 1590_._356_._peg_._780, 1590_._356_._peg_._779, 1590_._356_._peg_._1509, 1590_._356_._peg_._2686, 1590_._356_._peg_._2451, 1590_._356_._peg_._2452, 1590_._356_._peg_._2455, 1590_._356_._peg_._776, 1590_._356_._peg_._2682, 1590_._356_._peg_._2684, 1590_._356_._peg_._2456, 1590_._356_._peg_._1510, 1590_._356_._peg_._2683

Subsystem: Phenylalanine, tyrosine and tryptophan biosynthesis